A KEGG organism pathway
Organism: Faecalibacterium taiwanense (Prokaryotes > Bacteria > Clostridia > Faecalibacterium)
Projected from a reference pathway through KEGG orthologs, so not all of it need apply to this organism.
Only part of this genome's gene assignments is listed here.

Reaction sequence 1 (genes listed for only part of it):
(1) alpha-D-Glucose => alpha-D-Glucose 6-phosphate. Reaction R01786 or R02189 or R09085.
(2) alpha-D-Glucose 6-phosphate <=> D-Fructose 6-phosphate. Reaction R13199.
(3) D-Fructose 6-phosphate => D-Fructose 1,6-bisphosphate. ATP + D-Fructose 6-phosphate <=> ADP + D-Fructose 1,6-bisphosphate (R00756, EC 2.7.1.11). Catalysed by 6-phosphofructokinase 1: pfkA (PXT33_008370); ATP-dependent phosphofructokinase / diphosphate-dependent phosphofructokinase: PXT33_004720, PXT33_006490.
(4) D-Fructose 1,6-bisphosphate <=> Glycerone phosphate + D-Glyceraldehyde 3-phosphate (R01068, EC 4.1.2.13). Catalysed by fructose-bisphosphate aldolase, class II: fba (PXT33_002995).
(5) Glycerone phosphate <=> D-Glyceraldehyde 3-phosphate. D-Glyceraldehyde 3-phosphate <=> Glycerone phosphate (R01015, EC 5.3.1.1). Catalysed by triosephosphate isomerase (TIM): tpiA (PXT33_010135).
(6) D-Glyceraldehyde 3-phosphate <=> 3-Phospho-D-glyceroyl phosphate. D-Glyceraldehyde 3-phosphate + Orthophosphate + NAD+ <=> 3-Phospho-D-glyceroyl phosphate + NADH + H+ (R01061, EC 1.2.1.12). Catalysed by glyceraldehyde 3-phosphate dehydrogenase (phosphorylating): gap (PXT33_010160).
(7) 3-Phospho-D-glyceroyl phosphate <=> 3-Phospho-D-glycerate. Reaction R01512.
(8) 3-Phospho-D-glycerate <=> 2-Phospho-D-glycerate. 2-Phospho-D-glycerate <=> 3-Phospho-D-glycerate (R01518, EC 5.4.2.12). Catalysed by 2,3-bisphosphoglycerate-independent phosphoglycerate mutase: gpmI (PXT33_010130).
(9) 2-Phospho-D-glycerate <=> Phosphoenolpyruvate. 2-Phospho-D-glycerate <=> Phosphoenolpyruvate + H2O (R00658, EC 4.2.1.11). Catalysed by enolase 1/2/3: eno (PXT33_012930).
(10) Phosphoenolpyruvate => Pyruvate. ATP + Pyruvate <=> ADP + Phosphoenolpyruvate (R00200, EC 2.7.1.40). Catalysed by pyruvate kinase: pyk (PXT33_006795), pyk (PXT33_010060).

Reaction sequence 2:
(1) Acetyl-CoA <=> Acetyl phosphate. Acetyl-CoA + Orthophosphate <=> CoA + Acetyl phosphate (R00230, EC 2.3.1.8). Catalysed by phosphate acetyltransferase: pta (PXT33_008365).
(2) Acetyl phosphate <=> Acetate. ATP + Acetate <=> ADP + Acetyl phosphate (R00315, EC 2.7.2.1). Catalysed by acetate kinase: PXT33_014225.

Reaction sequence 3 (genes listed for only part of it):
(1) D-Fructose 6-phosphate + D-Glyceraldehyde 3-phosphate <=> D-Erythrose 4-phosphate + D-Xylulose 5-phosphate (R01067, EC 2.2.1.1). Catalysed by transketolase: PXT33_001425.
(2) D-Erythrose 4-phosphate + D-Fructose 6-phosphate <=> Sedoheptulose 7-phosphate + D-Glyceraldehyde 3-phosphate. Reaction R08575.
(3) Sedoheptulose 7-phosphate + D-Glyceraldehyde 3-phosphate <=> D-Ribose 5-phosphate + D-Xylulose 5-phosphate (R01641, EC 2.2.1.1). Catalysed by transketolase: PXT33_001425.
(4) D-Xylulose 5-phosphate <=> D-Ribulose 5-phosphate. Reaction R01529.
(5) D-Ribulose 5-phosphate <=> D-Ribose 5-phosphate. D-Ribose 5-phosphate <=> D-Ribulose 5-phosphate (R01056, EC 5.3.1.6). Catalysed by ribose 5-phosphate isomerase B: rpiB (PXT33_003550).

Further reactions:
  Acetyl-CoA => Malonyl-CoA. ATP + Acetyl-CoA + HCO3- <=> ADP + Orthophosphate + Malonyl-CoA (R00742, EC 6.4.1.2). Catalysed by acetyl-CoA carboxylase carboxyl transferase subunit alpha: PXT33_006250; acetyl-CoA carboxylase carboxyl transferase subunit beta: accD (PXT33_006255); acetyl-CoA/propionyl-CoA carboxylase carboxyl transferase subunit: PXT33_007135.
  Propanoyl-CoA => (S)-Methylmalonyl-CoA. ATP + Propanoyl-CoA + HCO3- <=> ADP + Orthophosphate + (S)-Methylmalonyl-CoA (R01859, EC 6.4.1.3). Catalysed by acetyl-CoA/propionyl-CoA carboxylase carboxyl transferase subunit: PXT33_007135.
  Acetyl-CoA <=> Pyruvate. 2 Reduced ferredoxin + Acetyl-CoA + CO2 + 2 H+ <=> 2 Oxidized ferredoxin + Pyruvate + CoA (R01196, EC 1.2.7.1). Catalysed by pyruvate-ferredoxin/flavodoxin oxidoreductase: nifJ (PXT33_000835).
  D-Erythrose 4-phosphate + Glycerone phosphate => Sedoheptulose 1,7-bisphosphate. Sedoheptulose 1,7-bisphosphate <=> Glycerone phosphate + D-Erythrose 4-phosphate (R01829, EC 4.1.2.13). Catalysed by fructose-bisphosphate aldolase, class II: fba.
  Acetyl-CoA <=> Pyruvate. Pyruvate + CoA + Oxidized flavodoxin <=> Acetyl-CoA + CO2 + Reduced flavodoxin (R10866, EC 1.2.8.1). Catalysed by pyruvate-ferredoxin/flavodoxin oxidoreductase: nifJ.
  Pyruvate => Phosphoenolpyruvate. ATP + Pyruvate + Orthophosphate <=> AMP + Phosphoenolpyruvate + Diphosphate (R00206, EC 2.7.9.1). Catalysed by pyruvate, orthophosphate dikinase: ppdK (PXT33_013790).
  Glycine => L-Serine. 5,10-Methylenetetrahydrofolate + Glycine + H2O <=> Tetrahydrofolate + L-Serine (R00945, EC 2.1.2.1). Catalysed by glycine hydroxymethyltransferase: glyA (PXT33_008325).
  2-Dehydro-3-deoxy-6-phospho-D-gluconate <=> D-Glyceraldehyde 3-phosphate + Pyruvate (R05605, EC 4.1.2.14). Catalysed by 2-dehydro-3-deoxyphosphogluconate aldolase / (4S)-4-hydroxy-2-oxoglutarate aldolase: eda (PXT33_002650).
  Oxaloacetate => Phosphoenolpyruvate. ATP + Oxaloacetate <=> ADP + Phosphoenolpyruvate + CO2 (R00341, EC 4.1.1.49). Catalysed by phosphoenolpyruvate carboxykinase (ATP): pckA (PXT33_000395).
  3-Phosphonooxypyruvate => O-Phospho-L-serine. O-Phospho-L-serine + 2-Oxoglutarate <=> 3-Phosphonooxypyruvate + L-Glutamate (R04173, EC 2.6.1.52). Catalysed by phosphoserine aminotransferase: serC (PXT33_002770).
  Oxaloacetate + Acetyl-CoA <=> Citrate. Citrate + CoA <=> Acetyl-CoA + H2O + Oxaloacetate (R00351, EC 2.3.3.1, 2.3.3.5). Catalysed by citrate synthase: PXT33_013070; 2-methylcitrate synthase: PXT33_010170.
  L-Serine => O-Acetyl-L-serine. L-Serine + Acetyl-CoA <=> O-Acetyl-L-serine + CoA (R00586, EC 2.3.1.30). Catalysed by serine O-acetyltransferase: epsC (PXT33_002900).
  D-Ribose 5-phosphate <=> 5-Phospho-alpha-D-ribose 1-diphosphate. ATP + D-Ribose 5-phosphate <=> AMP + 5-Phospho-alpha-D-ribose 1-diphosphate (R01049, EC 2.7.6.1). Catalysed by ribose-phosphate pyrophosphokinase: PXT33_011550.
  L-Serine => Ammonia + Pyruvate. L-Serine <=> Pyruvate + Ammonia (R00220, EC 4.3.1.17, 4.3.1.19). Catalysed by L-serine dehydratase: sdaAA (PXT33_000140), sdaAB (PXT33_000145); threonine dehydratase: ilvA (PXT33_003485).

Name of this pathway: Carbon metabolism - Faecalibacterium taiwanense
KEGG pathway ftk01200
Class: Pathway map

Carbon metabolism is the most basic aspect of life. This map presents an overall view of central carbon metabolism, where the number of carbons is shown for each compound denoted by a circle, excluding a cofactor (CoA, CoM, THF, or THMPT) that is replaced by an asterisk. The map contains carbon utilization pathways of glycolysis (map00010), pentose phosphate pathway (map00030), and citrate cycle (map00020), and six known carbon fixation pathways (map00710 and map00720) as well as some pathways of methane metabolism (map00680). The six carbon fixation pathways are: (1) reductive pentose phosphate cycle (Calvin cycle) in plants and cyanobacteria that perform oxygenic photosynthesis, (2) reductive citrate cycle in photosynthetic green sulfur bacteria and some chemolithoautotrophs, (3) 3-hydroxypropionate bi-cycle in photosynthetic green nonsulfur bacteria, two variants of 4-hydroxybutyrate pathways in Crenarchaeota called (4) hydroxypropionate-hydroxybutyrate cycle and (5) dicarboxylate-hydroxybutyrate cycle, and (6) reductive acetyl-CoA pathway in methanogenic bacteria.

Modules complete in this genome:
  Cysteine biosynthesis, serine => cysteine (M00021)
  Glycolysis, core module involving three-carbon compounds (M00002)
  PRPP biosynthesis, ribose-5P => PRPP (M00005)
  Glycolysis (Embden-Meyerhof pathway), glucose => pyruvate (M00001)
  Phosphate acetyltransferase-acetate kinase pathway, acetyl-CoA => acetate (M00579)
  Pyruvate oxidation, pyruvate => acetyl-CoA (M00307)
